AGORA2 Escherichia coli FDA505: Reactions with no subsystem
Organism: Escherichia coli FDA505
39 reactions and 21 genes.

1. ATP synthase (four protons for one ATP), periplasmatic (ATPS4pp)
   ADP [cytosol] + 4 H+ [periplasm] + phosphate [cytosol] → ATP [cytosol] + H2O [cytosol] + 3 H+ [cytosol]

2. cytochrome oxidase bd (ubiquinol-8: 2 protons), periplasmatic (CYTBDpp)
   2 H+ [cytosol] + 0.5 O2 [cytosol] + Ubiquinol-8 [cytosol] → H2O [cytosol] + 2 H+ [periplasm] + Ubiquinone-8 [cytosol]

3. formate dehydrogenase (quinone-8: 2 protons), periplasmatic (FDH2pp)
   Formate [cytosol] + 3 H+ [cytosol] + Ubiquinone-8 [cytosol] → CO2 [cytosol] + 2 H+ [periplasm] + Ubiquinol-8 [cytosol]

4. FMNH2-dependent monooxygenase (FDMO), EC 1.14.14.5
   Reduced FMN + Isethionic acid + O2 → FMN + glycolaldehyde + H2O + H+ + Sulfite  (cytosol)
   Genes: WP_000055981.1 or ECFDA505_RS19680

5. FMNH2-dependent monooxygenase (methanesulfonate) (FDMO2), EC 1.14.14.34, 1.14.14.5, 1.14.14.
   Reduced FMN + methanesulfonate + O2 → formaldehyde + FMN + H2O + H+ + Sulfite  (cytosol)
   Genes: ECFDA505_RS19680 or WP_000055981.1

6. FMNH2-dependent monooxygenase (ethanesulfonate) (FDMO3)
   ethanesulfonate + Reduced FMN + O2 → Acetaldehyde + FMN + H2O + H+ + Sulfite  (cytosol)
   Genes: ECFDA505_RS19680 or WP_000055981.1

7. FMNH2-dependent monooxygenase (butanesulfonate) (FDMO4), EC 1.14.14.5
   butanesulfonate + Reduced FMN + O2 → Butanal + FMN + H2O + H+ + Sulfite  (cytosol)
   Genes: ECFDA505_RS19680 or WP_000055981.1

8. FMN-dependent monooxygenase (hexanesulfonate) (FDMO5)
   Reduced FMN + hexanesulfonate + O2 → FMN + H2O + H+ + hexanal + Sulfite  (cytosol)
   Genes: ECFDA505_RS19680 or WP_000055981.1

9. FMNH2-dependent monooxygenase (sulfoacetate) (FDMO6)
   Reduced FMN + O2 + sulfoacetate → FMN + glyoxylate + H2O + H+ + Sulfite  (cytosol)
   Genes: WP_000055981.1 or ECFDA505_RS19680

10. Fe2 NAD oxidoreductase (FE2DH)
   2 Fe2+ + H+ + NAD+ ⇌ 2 Fe3+ + NADH  (cytosol)
   Genes: ECFDA505_RS20290

11. bio1
   0.0030965 10-Formyltetrahydrofolate + 0.0030965 2-Demethylmenaquinone 8 + 0.0030965 5-Methyltetrahydrofolate + 0.0030965 acyl carrier protein + 0.025011 Peptidoglycan polymer (n subunits) + 0.0030965 Adenosylcobalamin + 0.42793 L-alanine + 0.0030965 S-Adenosyl-L-methionine + 0.2467 L-arginine + 0.20083 L-asparagine + 0.20083 L-aspartate + 40.1102 ATP + 0.0030965 calcium(2+) + 0.0030965 Chloride + 0.010648 cardiolipin (tetraoctadecanoyl, n-C18:0) + 0.010648 cardiolipin (14-methyl-hexadecanoyl, anteiso-C17) + 0.010648 cardiolipin (15-methyl-hexadecanoyl, iso-C17) + 0.0030965 CoA + 0.0030965 Co2+ + 0.025011 core oligosaccharide lipid A + 0.084104 CTP + 0.0030965 Cu2+ + 0.076147 L-cysteine + 0.015925 dATP + 0.016117 dCTP + 0.016117 dGTP + DNA replication + 0.02504 dTDP-L-rhamnose + 0.015925 dTTP + 0.0030965 FAD + 0.0030965 Fe2+ + 0.0030965 Fe3+ + 0.21909 L-glutamine + 0.21909 L-glutamate + 0.50987 Glycine + 0.0030965 Reduced glutathione + 0.13541 GTP + 35.5403 H2O + 0.079264 L-histidine + 0.2418 L-isoleucine + 0.0030965 potassium + 0.02504 KDO(2)-lipid IV(A) with laurate + 0.37539 L-leucine + 0.28544 L-lysine + 0.1278 L-methionine + 0.0030965 magnesium + 0.0030965 Mn2+ + 0.0030965 Menaquinone 8 + 0.0030965 NAD+ + 0.0030965 NADP+ + 0.010648 phosphatidylethanolamine (dioctadecanoyl, n-C18:0) + 0.010648 Phosphatidylethanolamine (14-methyl-hexadecanoyl, anteiso-C17) + 0.010648 Phosphatidylethanolamine (15-methyl-hexadecanoyl, iso-C17) + 0.010648 Phosphatidylglycerol (dioctadecanoyl, n-C18:0) + 0.010648 Phosphatidylglycerol (14-methyl-hexadecanoyl, anteiso-C17) + 0.010648 Phosphatidylglycerol (15-methyl-hexadecanoyl, iso-C17) + 0.15452 L-phenylalanine + 0.0030965 Protoheme + 0.18435 L-proline + Protein biosynthesis + 0.0030965 Putrescine + 0.0030965 Pyridoxal 5-phosphate + 0.0030965 Ubiquinone-8 + 0.0030965 Riboflavin + RNA transcription + 0.17946 L-serine + 0.0030965 Siroheme + 0.0030965 sulfate + 0.0030965 Spermidine + 0.0030965 5,6,7,8-Tetrahydrofolate + 0.0030965 Thiamine diphosphate + 0.21107 L-threonine + 0.047202 L-tryptophan + 0.12068 L-tyrosine + 0.025011 Undecaprenyl diphosphate + 0.090832 UTP + 0.35223 L-valine + 0.0030965 Zinc → 0.025011 Peptidoglycan polymer (n-1 subunits) + 40 ADP + 0.0030965 apoprotein + Produced biomass + 0.0030965 Cobinamide + 0.0030965 5,6-Dimethylbenzimidazole + 40 H+ + 39.9969 phosphate + 0.4846 Diphosphate  (cytosol)

12. flavin reductase (NAD) (FLVRx), EC 1.5.1.36, 1.5.1.41
   H+ + NADH + Riboflavin → NAD+ + Reduced riboflavin  (cytosol)
   Genes: ECFDA505_RS21800

13. frdo (FRDO), EC 1.18.1.2
   Reduced ferredoxin + NADP+ → Oxidized ferredoxin + H+ + NADPH  (cytosol)
   Genes: WP_001287046.1 or ECFDA505_RS02455 or WP_000796310.1

14. hydrogen:ferredoxin oxidoreductase (HYD4), EC 1.12.7.2
   Reduced ferredoxin → Oxidized ferredoxin + Hydrogen  (cytosol)

15. hydrogenase (ubiquinone-8: 2 protons), periplasmatic (HYD1pp)
   Hydrogen [cytosol] + 2 H+ [cytosol] + Ubiquinone-8 [cytosol] → 2 H+ [periplasm] + Ubiquinol-8 [cytosol]

16. Hydrogenase (menaquinone8: 2 protons), periplasmatic (HYD2pp)
   Hydrogen [cytosol] + 2 H+ [cytosol] + Menaquinone 8 [cytosol] → 2 H+ [periplasm] + Menaquinol 8 [cytosol]

17. Cytochrome oxidase, proton pump (Menaquinol), periplasmatic (CYOmqpp)
   4 H+ [cytosol] + Menaquinol 8 [cytosol] + 0.5 O2 [cytosol] → H2O [cytosol] + 4 H+ [periplasm] + Menaquinone 8 [cytosol]

18. NADH dehydrogenase (menaquinone-8 & 0 protons) (NADH10), EC 1.6.5.3
   H+ + Menaquinone 8 + NADH → Menaquinol 8 + NAD+  (cytosol)
   Genes: WP_001301763.1 or ECFDA505_RS17875

19. cytochrome oxidase bd (menaquinol-8: 2 protons), periplasmatic (CYTBD2pp)
   2 H+ [cytosol] + Menaquinol 8 [cytosol] + 0.5 O2 [cytosol] → H2O [cytosol] + 2 H+ [periplasm] + Menaquinone 8 [cytosol]

20. Dimethyl sulfoxide reductase (Menaquinol 8) (DMSOR1), EC 1.8.5.3
   Dimethyl sulfoxide + Menaquinol 8 → Dimethyl sulfide + H2O + Menaquinone 8  (cytosol)
   Genes: (ECFDA505_RS19865 or ECFDA505_RS09590) and (ECFDA505_RS09595 or ECFDA505_RS19860) and (ECFDA505_RS19870 or ECFDA505_RS09585)

21. Dimethyl sulfoxide reductase (Menaquinol), periplasmatic (DMSORmqpp)
   Dimethyl sulfoxide [periplasm] + Menaquinol 8 [cytosol] → Dimethyl sulfide [periplasm] + H2O [periplasm] + Menaquinone 8 [cytosol]

22. Ammonia-forming cytochrome c nitrite reductase, periplasmic (Menaquinol), periplasmatic (NO2rPmqpp)
   2 H+ [periplasm] + 3 Menaquinol 8 [cytosol] + Nitrite [periplasm] → 2 H2O [periplasm] + 3 Menaquinone 8 [cytosol] + Ammonium [periplasm]

23. Nitrate reductase (Menaquinol-8), periplasmatic (NO3R2pp)
   2 H+ [cytosol] + Menaquinol 8 [cytosol] + Nitrate [cytosol] → H2O [cytosol] + 2 H+ [periplasm] + Menaquinone 8 [cytosol] + Nitrite [cytosol]

24. Cytochrome c nitrite reductase (NTRIR5), EC 1.7.2.2
   6 Ferricytochrome c + 2 H2O + Ammonium ⇌ 6 Ferrocytochrome C + 8 H+ + Nitrite  (cytosol)
   Genes: ECFDA505_RS01715

25. Respiratory nitrate reductase, periplasmic (Menaquinol), periplasmatic (NO3rPmqpp)
   Menaquinol 8 [cytosol] + Nitrate [periplasm] → H2O [periplasm] + Menaquinone 8 [cytosol] + Nitrite [periplasm]

26. Ammonia-forming cytochrome c nitrite reductase, periplasmic (Ubiquinol), periplasmatic (NO2rPuqpp)
   2 H+ [periplasm] + Nitrite [periplasm] + 3 Ubiquinol-8 [cytosol] → 2 H2O [periplasm] + Ammonium [periplasm] + 3 Ubiquinone-8 [cytosol]

27. Trimethylamine N-oxide reductase (menaquinol 8) (TMAOR1), EC 1.6.6.9
   H+ + Menaquinol 8 + Trimethylamine N-oxide → H2O + Menaquinone 8 + trimethylamine  (cytosol)
   Genes: (ECFDA505_RS09585 or ECFDA505_RS19870) and (ECFDA505_RS19865 or ECFDA505_RS09590) and (ECFDA505_RS09595 or ECFDA505_RS19860)

28. Trimethylamine N-oxide reductase menaquinol 8 (extracellular) irreversible, periplasmatic (TMAOR1epp)
   H+ [periplasm] + Menaquinol 8 [cytosol] + Trimethylamine N-oxide [periplasm] → H2O [periplasm] + Menaquinone 8 [cytosol] + trimethylamine [periplasm]

29. Trimethylamine N-oxide reductase demethylmenaquinol 8 (extracellular), periplasmatic (TMAOR2epp)
   2-Demethylmenaquinol 8 [cytosol] + H+ [periplasm] + Trimethylamine N-oxide [periplasm] ⇌ 2-Demethylmenaquinone 8 [cytosol] + H2O [periplasm] + trimethylamine [periplasm]

30. Hydrogenase (Demethylmenaquinone-8: 2 protons) (HYD3), EC 1.12.99.6
   2-Demethylmenaquinone 8 + Hydrogen → 2-Demethylmenaquinol 8  (cytosol)
   Genes: (ECFDA505_RS07295 or ECFDA505_RS19105) and (ECFDA505_RS19100 or ECFDA505_RS07310)

31. Dimethyl sulfoxide reductase (Demethylmenaquinol 8) (DMSOR2), EC 1.8.5.3
   2-Demethylmenaquinol 8 + Dimethyl sulfoxide → 2-Demethylmenaquinone 8 + Dimethyl sulfide + H2O  (cytosol)
   Genes: (ECFDA505_RS09585 or ECFDA505_RS19870) and (ECFDA505_RS09590 or ECFDA505_RS19865) and (ECFDA505_RS19860 or ECFDA505_RS09595)

32. NADH dehydrogenase (demethylmenaquinone-8 & 0 protons) (NADH9), EC 1.6.5.3
   2-Demethylmenaquinone 8 + H+ + NADH → 2-Demethylmenaquinol 8 + NAD+  (cytosol)
   Genes: WP_001301763.1 or ECFDA505_RS17875

33. Dimethyl sulfoxide reductase (2-demethylmenaquinone), periplasmatic (DMSORdmqpp)
   2-Demethylmenaquinol 8 [cytosol] + Dimethyl sulfoxide [periplasm] → 2-Demethylmenaquinone 8 [cytosol] + Dimethyl sulfide [periplasm] + H2O [periplasm]

34. Trimethylamine N-oxide reductase (demethylmenaquinol 8) (TMAOR2), EC 1.6.6.9
   2-Demethylmenaquinol 8 + H+ + Trimethylamine N-oxide → 2-Demethylmenaquinone 8 + H2O + trimethylamine  (cytosol)
   Genes: (ECFDA505_RS09595 or ECFDA505_RS19860) and (ECFDA505_RS09590 or ECFDA505_RS19865) and (ECFDA505_RS09585 or ECFDA505_RS19870)

35. NADH dehydrogenase (ubiquinone-8 ) (NADH5), EC 1.6.5.3
   H+ + NADH + Ubiquinone-8 → NAD+ + Ubiquinol-8  (cytosol)
   Genes: ECFDA505_RS17875 or WP_001301763.1

36. NADH dehydrogenase (ubiquinone-8 & 3.5 protons), periplasmatic (NADH6pp)
   4.5 H+ [cytosol] + NADH [cytosol] + Ubiquinone-8 [cytosol] → 3.5 H+ [periplasm] + NAD+ [cytosol] + Ubiquinol-8 [cytosol]

37. Nitrate reductase (Ubiquinol-8), periplasmatic (NO3R1pp)
   2 H+ [cytosol] + Nitrate [cytosol] + Ubiquinol-8 [cytosol] → H2O [cytosol] + 2 H+ [periplasm] + Nitrite [cytosol] + Ubiquinone-8 [cytosol]

38. Respiratory nitrate reductase, periplasmic (Ubiquinol), periplasmatic (NO3rPuqpp)
   Nitrate [periplasm] + Ubiquinol-8 [cytosol] → H2O [periplasm] + Nitrite [periplasm] + Ubiquinone-8 [cytosol]

39. sn-glycerol 3-phosphate:quinone oxidoreductase (SNG3PQOR)
   Glycerol 3-phosphate + Chinone ⇌ Dihydroxyacetone phosphate + Hydroquinone  (cytosol)
   Genes: WP_000448121.1